Vitamins and Cofactor Biosynthesis in an organism or community that the file does not name
Subsystem of ST32124_grampos_2022gapclosed (jeremymchacon/comets_protocols), a genome-scale metabolic model of an organism or community that the file does not name. It holds 11 reactions and 11 genes.
The model file names no subsystems; reactions are grouped by the subsystem or pathway that their identifiers have in BiGG, VMH, KEGG or MetaCyc, so a group may be only a fragment of its pathway.

- Coenzyme A + H2O => 2 H+ + Pantetheine 4'-phosphate + Adenosine 3',5'-bisphosphate in the cytosol. Acyl Carrier Protein Synthase (EC 3.6.1.-), encoded by ST2760738591.
- Chorismate + H+ + IMP + Phosphoenolpyruvate => CO2 + 2 Phosphate + Pyruvate + Futalosine in the cytosol. Futalosine synthase, encoded by ST2760738339.
- H2O + Futalosine => Hypoxanthine + De-hypoxanthine futalosine in the cytosol. Futalosine hydrolase (EC 3.2.2.26), encoded by ST2760739380.
- 2 S-Adenosyl-L-methionine + 2 Flavodoxin reduced + De-hypoxanthine futalosine => 2 5'-Deoxyadenosine + 2 Flavodoxin semi oxidized + 2 L-Methionine + Cyclic de-hypoxanthine futalosine in the cytosol. Dehypoxanthinylfutalosine cyclase, encoded by G_ST2760738335 or ST2760738357.
- Cyclic de-hypoxanthine futalosine => 1,4-Dihydroxy-2-naphthoate + D-Glyceraldehyde in the cytosol. 1,4-dihydroxy-6-naphthoate synthase, encoded by ST2760739379.
- 4-Amino-5-hydroxymethyl-2-methylpyrimidine + CTP => 4-Amino-2-methyl-5-phosphomethylpyrimidine + CDP + H+ in the cytosol. Hydroxymethylpyrimidine kinase (CTP), encoded by ST2760737202.
- 4-Amino-5-hydroxymethyl-2-methylpyrimidine + UTP => 4-Amino-2-methyl-5-phosphomethylpyrimidine + H+ + UDP in the cytosol. Hydroxymethylpyrimidine kinase (UTP), encoded by ST2760737202.
- 4-Amino-5-hydroxymethyl-2-methylpyrimidine + GTP => 4-Amino-2-methyl-5-phosphomethylpyrimidine + GDP + H+ in the cytosol. Hydroxymethylpyrimidine kinase (GTP), encoded by ST2760737202.
- D-4'-Phosphopantothenate + CTP + L-Cysteine => N-((R)-4-Phosphopantothenoyl)-L-cysteine + CDP + H+ + Phosphate in the cytosol. Phosphopantothenate-cysteine ligase (EC 6.3.2.5), encoded by G_ST2760739140 or ST2760741590.
- 2 S-Adenosyl-L-methionine + Coproporphyrinogen III + 2 Nicotinamide adenine dinucleotide phosphate - reduced + 2 Ferredoxin (oxidized form 4:2) => 2 CO2 + 2 5'-Deoxyadenosine + 2 H+ + 2 L-Methionine + 2 Nicotinamide adenine dinucleotide phosphate + Protoporphyrinogen IX + 2 Ferredoxin (reduced form 4:2) in the cytosol. Oxygen Independent coproporphyrinogen-III oxidase, encoded by ST2760735223.
- 2-C-methyl-D-erythritol 2,4-cyclodiphosphate + H+ + Ferredoxin (reduced form 4:2) => 1-hydroxy-2-methyl-2-(E)-butenyl 4-diphosphate + H2O + Ferredoxin (oxidized form 4:2) in the cytosol. 2C-methyl-D-erythritol 2,4 cyclodiphosphate dehydratase, encoded by ST2760737064.

Genes: ST2760738591, ST2760735223, ST2760739379, G_ST2760738335, ST2760738357, ST2760739380, ST2760738339, ST2760737202, ST2760737064, G_ST2760739140, ST2760741590